AGORA2 Escherichia coli MS 21 1: Glutathione metabolism
Organism: Escherichia coli MS 21 1
13 reactions and 24 genes.

1. Alanyl Aminopeptidase (Cys-Gly) (AMPTASECG), EC 3.4.11.1, 3.4.11.2, 3.4.11.23, 3.4.13.-, 3.4.13.18
   L-cysteinylglycine + H2O => L-cysteine + Glycine  (cytosol)
   Genes: (HMPREF9530_RS10320 or WP_001018194.1) or HMPREF9530_RS20795 or HMPREF9530_RS23945 or HMPREF9530_RS13755 or HMPREF9530_RS24840 or HMPREF9530_RS05155 or HMPREF9530_RS03780 or (HMPREF9530_RS05155 or HMPREF9530_RS11530)
   Rhea 28786; KEGG R00899; MetaNetX MNXR95828

2. Gamma-Glutamylcysteine Synthetase (GLUCYS), EC 6.3.2.2
   ATP + L-cysteine + L-glutamate => ADP + gamma-L-Glutamyl-L-cysteine + H+ + phosphate  (cytosol)
   Genes: WP_001130630.1 or HMPREF9530_RS00495 or WP_000611781.1
   Rhea 13288; KEGG R00894; MetaNetX MNXR100074

3. Glutathione Synthetase (GTHS), EC 6.3.2.3
   ATP + gamma-L-Glutamyl-L-cysteine + Glycine => ADP + Reduced glutathione + H+ + phosphate  (cytosol)
   Genes: HMPREF9530_RS01605 or WP_000593273.1
   Rhea 13560; KEGG R00497; MetaNetX MNXR100450

4. glutathione:NADP+ oxidoreductase (CoA-acylating) (GLTNOR)
   CoA + Reduced glutathione + NADP+ <=> CoA-glutathione + NADPH  (cytosol)
   Genes: WP_000296557.1 or HMPREF9530_RS22205

5. Glutathione: 15-HPETE oxidoreductase (GOR)
   15(S)-HPETE(1-) + 2 Reduced glutathione <=> Oxidized glutathione + H2O + (15S)-15-Hydroxy-5,8,11-cis-13-trans-eicosatetraenoate  (cytosol)
   Genes: HMPREF9530_RS08725 or WP_001154167.1

6. glutathione disulfide reductase (GTHRD), EC 1.8.1.7
   2 Reduced glutathione + NADP+ <=> Oxidized glutathione + H+ + NADPH  (cytosol)
   Genes: HMPREF9530_RS12785
   MetaNetX MNXR2826

7. Glutathione Peroxidase (GTHP), EC 1.11.1.9
   2 Reduced glutathione + Hydrogen peroxide => Oxidized glutathione + 2 H2O  (cytosol)
   Genes: (WP_001154167.1 or HMPREF9530_RS08725) or (WP_001154167.1 or HMPREF9530_RS08725)
   MetaNetX MNXR2828

8. Glutathione:poly(4-glutamyl-cysteinyl)glycine 4-glutamylcysteinyltransferase (PGCGGCT)
   (gamma-Glutamylcysteine)n-glycine + Reduced glutathione <=> [Glu(-Cys)]n+1-Gly + Glycine  (cytosol)
   Genes: WP_000595126.1

9. 5-Oxoproline Amidohydrolase (ATP-Hydrolysing) (Ir) (OPAHir), EC 3.5.2.9
   5-oxoprolinate + ATP + 2 H2O => ADP + L-glutamate + H+ + phosphate  (cytosol)
   Genes: WP_000105566.1 or HMPREF9530_RS22325
   MetaNetX MNXR33124

10. (5-Glutamyl)-peptide:amino-acid 5-glutamyltransferase (5GLUP5T1), EC 2.3.2.2
   L-3-Cyanoalanine + L-glutamate + H+ <=> gamma-Glutamyl-beta-cyanoalanine + H2O  (cytosol)
   Genes: HMPREF9530_RS18515
   MetaNetX MNXR74185

11. (5-Glutamyl)-peptide:amino-acid 5-glutamyltransferase (5GLUP5T2), EC 2.3.2.2
   L-3-Cyanoalanine + L-glutamate + 2 H+ => gamma-Glutamyl-3-aminopropiononitrile + CO2 + H2O  (cytosol)
   Genes: HMPREF9530_RS18515
   MetaNetX MNXR79647

12. Gamma-glutamyltransferase (GGTA), EC 2.3.2.2
   L-cysteinylglycine + L-glutamate => Reduced glutathione + H2O  (cytosol)
   Genes: HMPREF9530_RS18515
   MetaNetX MNXR31648

13. trypanothione:hydroperoxide oxidoreductase (TPTHOR)
   N1,N8-Bis(glutathionyl)spermidine + Hydroperoxide <=> H2O + ROH + Trypanothione disulfide  (cytosol)
   Genes: WP_001068682.1